A KEGG organism pathway
Organism: Cronobacter sakazakii ATCC BAA-894 (Prokaryotes > Bacteria > Enterobacteria > Cronobacter)
Genes are placed on KEGG's reference pathway by orthology. The organism may not use every step.

## Reaction sequence 1
1. 5-Phospho-alpha-D-ribose 1-diphosphate + L-Glutamine => 5-Phosphoribosylamine. 5-Phosphoribosylamine + Diphosphate + L-Glutamate <=> L-Glutamine + 5-Phospho-alpha-D-ribose 1-diphosphate + H2O (R01072, EC 2.4.2.14). Catalysed by amidophosphoribosyltransferase: ESA_00904.
2. 5-Phosphoribosylamine => 5'-Phosphoribosylglycinamide. ATP + 5-Phosphoribosylamine + Glycine <=> ADP + Orthophosphate + 5'-Phosphoribosylglycinamide (R04144, EC 6.3.4.13). Catalysed by phosphoribosylamine---glycine ligase: ESA_03671.
3. 5'-Phosphoribosylglycinamide => 5'-Phosphoribosyl-N-formylglycinamide. 10-Formyltetrahydrofolate + 5'-Phosphoribosylglycinamide <=> Tetrahydrofolate + 5'-Phosphoribosyl-N-formylglycinamide (R04325, EC 2.1.2.2). Catalysed by phosphoribosylglycinamide formyltransferase 1: ESA_00761. Alternatively: Formate + ATP + 5'-Phosphoribosylglycinamide <=> ADP + Orthophosphate + 5'-Phosphoribosyl-N-formylglycinamide (R06974, EC 6.3.1.21). Catalysed by phosphoribosylglycinamide formyltransferase 2: ESA_01392.
4. 5'-Phosphoribosyl-N-formylglycinamide => 2-(Formamido)-N1-(5'-phosphoribosyl)acetamidine. ATP + 5'-Phosphoribosyl-N-formylglycinamide + L-Glutamine + H2O <=> ADP + Orthophosphate + 2-(Formamido)-N1-(5'-phosphoribosyl)acetamidine + L-Glutamate (R04463, EC 6.3.5.3). Catalysed by phosphoribosylformylglycinamidine synthase: ESA_00704.
5. 2-(Formamido)-N1-(5'-phosphoribosyl)acetamidine => Aminoimidazole ribotide. ATP + 2-(Formamido)-N1-(5'-phosphoribosyl)acetamidine <=> ADP + Orthophosphate + Aminoimidazole ribotide (R04208, EC 6.3.3.1). Catalysed by phosphoribosylformylglycinamidine cyclo-ligase: ESA_00762.
6. Aminoimidazole ribotide => 5-Carboxyamino-1-(5-phospho-D-ribosyl)imidazole. ATP + Aminoimidazole ribotide + HCO3- <=> ADP + Orthophosphate + 5-Carboxyamino-1-(5-phospho-D-ribosyl)imidazole (R07404, EC 6.3.4.18). Catalysed by 5-(carboxyamino)imidazole ribonucleotide synthase: ESA_02765.
7. 5-Carboxyamino-1-(5-phospho-D-ribosyl)imidazole <=> 1-(5-Phospho-D-ribosyl)-5-amino-4-imidazolecarboxylate (R07405, EC 5.4.99.18). Catalysed by 5-(carboxyamino)imidazole ribonucleotide mutase: ESA_02764.
8. 1-(5-Phospho-D-ribosyl)-5-amino-4-imidazolecarboxylate <=> 1-(5'-Phosphoribosyl)-5-amino-4-(N-succinocarboxamide)-imidazole. ATP + 1-(5-Phospho-D-ribosyl)-5-amino-4-imidazolecarboxylate + L-Aspartate <=> ADP + Orthophosphate + 1-(5'-Phosphoribosyl)-5-amino-4-(N-succinocarboxamide)-imidazole (R04591, EC 6.3.2.6). Catalysed by phosphoribosylaminoimidazole-succinocarboxamide synthase: ESA_00773.
9. 1-(5'-Phosphoribosyl)-5-amino-4-(N-succinocarboxamide)-imidazole <=> 1-(5'-Phosphoribosyl)-5-amino-4-imidazolecarboxamide. 1-(5'-Phosphoribosyl)-5-amino-4-(N-succinocarboxamide)-imidazole <=> Fumarate + 1-(5'-Phosphoribosyl)-5-amino-4-imidazolecarboxamide (R04559, EC 4.3.2.2). Catalysed by adenylosuccinate lyase: ESA_02215.
10. 1-(5'-Phosphoribosyl)-5-amino-4-imidazolecarboxamide => 1-(5'-Phosphoribosyl)-5-formamido-4-imidazolecarboxamide. 10-Formyltetrahydrofolate + 1-(5'-Phosphoribosyl)-5-amino-4-imidazolecarboxamide <=> Tetrahydrofolate + 1-(5'-Phosphoribosyl)-5-formamido-4-imidazolecarboxamide (R04560, EC 2.1.2.3). Catalysed by phosphoribosylaminoimidazolecarboxamide formyltransferase / IMP cyclohydrolase: ESA_03670.
11. 1-(5'-Phosphoribosyl)-5-formamido-4-imidazolecarboxamide <=> IMP. IMP + H2O <=> 1-(5'-Phosphoribosyl)-5-formamido-4-imidazolecarboxamide (R01127, EC 3.5.4.10). Catalysed by phosphoribosylaminoimidazolecarboxamide formyltransferase / IMP cyclohydrolase: ESA_03670.

## Reaction sequence 2 (genes listed for only part of it)
1. AMP => IMP. Reaction R00181. No gene is listed for this step.
2. IMP => Inosine. IMP + H2O <=> Inosine + Orthophosphate (R01126, EC 3.1.3.5, 3.1.3.-). Catalysed by 5'-nucleotidase: ESA_02664; 5'/3'-nucleotidase: ESA_00547; 5'-nucleotidase / UDP-sugar diphosphatase: ESA_02784; GMP/IMP 5'-nucleotidase: ESA_04342.
3. From the substrate of step 1: AMP => Adenosine. AMP + H2O <=> Adenosine + Orthophosphate (R00183, EC 3.1.3.5). Catalysed by 5'-nucleotidase: ESA_02664; 5'/3'-nucleotidase: ESA_00547; 5'-nucleotidase / UDP-sugar diphosphatase: ESA_02784.
4. Adenosine => Inosine. Adenosine + H2O <=> Inosine + Ammonia (R01560, EC 3.5.4.4). Catalysed by adenosine deaminase: ESA_01980; purine-nucleoside/S-methyl-5'-thioadenosine phosphorylase / adenosine deaminase: ESA_00661.
5. Inosine <=> Hypoxanthine. Inosine + Orthophosphate <=> Hypoxanthine + alpha-D-Ribose 1-phosphate (R01863, EC 2.4.2.1). Catalysed by purine-nucleoside phosphorylase: ESA_03367; purine-nucleoside/S-methyl-5'-thioadenosine phosphorylase / adenosine deaminase: ESA_00661; purine/pyrimidine-nucleoside phosphorylase: ESA_02910.
6. Hypoxanthine => Xanthine. Hypoxanthine + NAD+ + H2O <=> Xanthine + NADH + H+ (R01768, EC 1.17.1.4). Catalysed by xanthine dehydrogenase YagR molybdenum-binding subunit: ESA_04146; xanthine dehydrogenase YagS FAD-binding subunit: ESA_04145; xanthine dehydrogenase YagT iron-sulfur-binding subunit: ESA_04143.
7. Xanthine => Urate. Xanthine + NAD+ + H2O <=> Urate + NADH + H+ (R02103, EC 1.17.1.4). Catalysed by xanthine dehydrogenase YagR molybdenum-binding subunit: ESA_04146; xanthine dehydrogenase YagS FAD-binding subunit: ESA_04145; xanthine dehydrogenase YagT iron-sulfur-binding subunit: ESA_04143.

## Reaction sequence 3
1. IMP => Xanthosine 5'-phosphate. IMP + NAD+ + H2O <=> Xanthosine 5'-phosphate + NADH + H+ (R01130, EC 1.1.1.205). Catalysed by IMP dehydrogenase: ESA_00754.
2. Xanthosine 5'-phosphate => GMP. ATP + Xanthosine 5'-phosphate + Ammonia <=> AMP + Diphosphate + GMP (R01230, EC 6.3.5.2). Catalysed by GMP synthase (glutamine-hydrolysing): ESA_00755. Alternatively: ATP + Xanthosine 5'-phosphate + L-Glutamine + H2O <=> AMP + Diphosphate + GMP + L-Glutamate (R01231, EC 6.3.5.2). Catalysed by GMP synthase (glutamine-hydrolysing): ESA_00755.
3. GMP <=> GDP. ATP + GMP <=> ADP + GDP (R00332, EC 2.7.4.8). Catalysed by guanylate kinase: ESA_04078.
4. GDP <=> GTP. ATP + GDP <=> ADP + GTP (R00330, EC 2.7.4.6). Catalysed by nucleoside-diphosphate kinase: ESA_00739.

## Reaction sequence 4
1. IMP => N6-(1,2-Dicarboxyethyl)-AMP. GTP + IMP + L-Aspartate <=> GDP + Orthophosphate + N6-(1,2-Dicarboxyethyl)-AMP (R01135, EC 6.3.4.4). Catalysed by adenylosuccinate synthase: ESA_00187.
2. N6-(1,2-Dicarboxyethyl)-AMP => AMP. N6-(1,2-Dicarboxyethyl)-AMP <=> Fumarate + AMP (R01083, EC 4.3.2.2). Catalysed by adenylosuccinate lyase: ESA_02215.
3. AMP <=> ADP. ATP + AMP <=> 2 ADP (R00127, EC 2.7.4.3). Catalysed by adenylate kinase: ESA_02792.
4. ADP <=> ATP. ATP + NDP <=> ADP + Nucleoside triphosphate (R00331, EC 2.7.4.6). Catalysed by nucleoside-diphosphate kinase: ESA_00739.

## Reaction sequence 5
1. ADP => dADP. dADP + Thioredoxin disulfide + H2O <=> Thioredoxin + ADP (R02017, EC 1.17.4.1). Catalysed by ribonucleoside-diphosphate reductase alpha chain: ESA_00591, ESA_00967; ribonucleoside-diphosphate reductase beta chain: ESA_00590, ESA_00966.
2. dADP <=> dATP. ATP + dADP <=> ADP + dATP (R01137, EC 2.7.4.6). Catalysed by nucleoside-diphosphate kinase: ESA_00739.
3. New starting compound: GDP => dGDP. dGDP + Thioredoxin disulfide + H2O <=> GDP + Thioredoxin (R02019, EC 1.17.4.1). Catalysed by ribonucleoside-diphosphate reductase alpha chain: ESA_00591, ESA_00967; ribonucleoside-diphosphate reductase beta chain: ESA_00590, ESA_00966.
4. dGDP <=> dGTP. ATP + dGDP <=> ADP + dGTP (R01857, EC 2.7.4.6). Catalysed by nucleoside-diphosphate kinase: ESA_00739.
5. New starting compound: CDP => dCDP. dCDP + Thioredoxin disulfide + H2O <=> Thioredoxin + CDP (R02024, EC 1.17.4.1). Catalysed by ribonucleoside-diphosphate reductase alpha chain: ESA_00591, ESA_00967; ribonucleoside-diphosphate reductase beta chain: ESA_00590, ESA_00966.
6. dCDP => dCTP. ATP + dCDP <=> ADP + dCTP (R02326, EC 2.7.4.6). Catalysed by nucleoside-diphosphate kinase: ESA_00739.
7. New starting compound: UDP => dUDP. dUDP + Thioredoxin disulfide + H2O <=> Thioredoxin + UDP (R02018, EC 1.17.4.1). Catalysed by ribonucleoside-diphosphate reductase alpha chain: ESA_00591, ESA_00967; ribonucleoside-diphosphate reductase beta chain: ESA_00590, ESA_00966.
8. dUDP => dUTP. ATP + dUDP <=> ADP + dUTP (R02331, EC 2.7.4.6). Catalysed by nucleoside-diphosphate kinase: ESA_00739.

## Reaction sequence 6
1. GMP => Guanosine. GMP + H2O <=> Guanosine + Orthophosphate (R01227, EC 3.1.3.5, 3.1.3.-). Catalysed by 5'-nucleotidase: ESA_02664; 5'/3'-nucleotidase: ESA_00547; 5'-nucleotidase / UDP-sugar diphosphatase: ESA_02784; GMP/IMP 5'-nucleotidase: ESA_04342.
2. Guanosine <=> Guanine. Guanosine + Orthophosphate <=> Guanine + alpha-D-Ribose 1-phosphate (R02147, EC 2.4.2.1). Catalysed by purine-nucleoside phosphorylase: ESA_03367; purine-nucleoside/S-methyl-5'-thioadenosine phosphorylase / adenosine deaminase: ESA_00661; purine/pyrimidine-nucleoside phosphorylase: ESA_02910.
3. Guanine => Xanthine. Guanine + H2O <=> Xanthine + Ammonia (R01676, EC 3.5.4.3). Catalysed by guanine deaminase: ESA_pESA3p05529.
4. Xanthine => Urate. Reaction R02103 (ESA_04146, ESA_04145, ESA_04143), as in step 7 of reaction sequence 2.

## Further reactions
* 5-Hydroxyisourate => 5-Hydroxy-2-oxo-4-ureido-2,5-dihydro-1H-imidazole-5-carboxylate. 5-Hydroxyisourate + H2O <=> 5-Hydroxy-2-oxo-4-ureido-2,5-dihydro-1H-imidazole-5-carboxylate (R06601, EC 3.5.2.17). Catalysed by 5-hydroxyisourate hydrolase: ESA_04132.
* D-Ribose 5-phosphate => 5-Phospho-alpha-D-ribose 1-diphosphate. ATP + D-Ribose 5-phosphate <=> AMP + 5-Phospho-alpha-D-ribose 1-diphosphate (R01049, EC 2.7.6.1). Catalysed by ribose-phosphate pyrophosphokinase: ESA_04383, ESA_01494.
* 1-(5'-Phosphoribosyl)-5-amino-4-imidazolecarboxamide <=> 5-Amino-4-imidazolecarboxyamide. 1-(5'-Phosphoribosyl)-5-amino-4-imidazolecarboxamide + Diphosphate <=> 5-Amino-4-imidazolecarboxyamide + 5-Phospho-alpha-D-ribose 1-diphosphate (R04378, EC 2.4.2.7). Catalysed by adenine phosphoribosyltransferase: ESA_02801.
* AMP => Adenine. AMP + H2O <=> Adenine + D-Ribose 5-phosphate (R00182, EC 3.2.2.4). Catalysed by AMP nucleosidase: ESA_01220; pyrimidine/purine-5'-nucleotide nucleosidase: ESA_00510.
* Hypoxanthine => IMP. IMP + Diphosphate <=> Hypoxanthine + 5-Phospho-alpha-D-ribose 1-diphosphate (R01132, EC 2.4.2.8). Catalysed by hypoxanthine phosphoribosyltransferase: ESA_03207.
* Adenine <=> Deoxyadenosine. Deoxyadenosine + Orthophosphate <=> Adenine + 2-Deoxy-D-ribose 1-phosphate (R02557, EC 2.4.2.1). Catalysed by purine-nucleoside phosphorylase: ESA_03367.
* dAMP <=> dADP. ATP + dAMP <=> ADP + dADP (R01547, EC 2.7.4.3). Catalysed by adenylate kinase: ESA_02792.
* dAMP <=> Deoxyadenosine. dAMP + H2O <=> Deoxyadenosine + Orthophosphate (R02088, EC 3.1.3.5, 3.1.3.89). Catalysed by 5'-nucleotidase: ESA_02664; 5'/3'-nucleotidase: ESA_00547; 5'-deoxynucleotidase: ESA_00928; 5'-nucleotidase / UDP-sugar diphosphatase: ESA_02784.
* Deoxyadenosine => Deoxyinosine. Deoxyadenosine + H2O <=> Deoxyinosine + Ammonia (R02556, EC 3.5.4.4). Catalysed by adenosine deaminase: ESA_01980.
* Deoxyinosine <=> Hypoxanthine. Deoxyinosine + Orthophosphate <=> Hypoxanthine + 2-Deoxy-D-ribose 1-phosphate (R02748, EC 2.4.2.1). Catalysed by purine-nucleoside phosphorylase: ESA_03367.
* AMP <=> Adenine. AMP + Diphosphate <=> Adenine + 5-Phospho-alpha-D-ribose 1-diphosphate (R00190, EC 2.4.2.7). Catalysed by adenine phosphoribosyltransferase: ESA_02801.
* Inosine <=> IMP. ATP + Inosine <=> ADP + IMP (R01131, EC 2.7.1.73). Catalysed by inosine kinase: ESA_02787.
* Adenosine <=> Adenine. Adenosine + Orthophosphate <=> Adenine + alpha-D-Ribose 1-phosphate (R01561, EC 2.4.2.1). Catalysed by purine-nucleoside phosphorylase: ESA_03367; purine-nucleoside/S-methyl-5'-thioadenosine phosphorylase / adenosine deaminase: ESA_00661; purine/pyrimidine-nucleoside phosphorylase: ESA_02910.
* Xanthine => Xanthosine 5'-phosphate. Xanthosine 5'-phosphate + Diphosphate <=> Xanthine + 5-Phospho-alpha-D-ribose 1-diphosphate (R02142, EC 2.4.2.22, 2.4.2.8). Catalysed by hypoxanthine phosphoribosyltransferase: ESA_03207; xanthine phosphoribosyltransferase: ESA_03115.
* Xanthosine 5'-phosphate => Xanthosine. Xanthosine 5'-phosphate + H2O <=> Xanthosine + Orthophosphate (R02719, EC 3.1.3.5). Catalysed by 5'-nucleotidase: ESA_02664; 5'/3'-nucleotidase: ESA_00547; 5'-nucleotidase / UDP-sugar diphosphatase: ESA_02784.
* Xanthosine <=> Xanthine. Xanthosine + Orthophosphate <=> Xanthine + alpha-D-Ribose 1-phosphate (R02297, EC 2.4.2.1). Catalysed by purine-nucleoside phosphorylase: ESA_03367; purine/pyrimidine-nucleoside phosphorylase: ESA_02910.
* Carbamoyl phosphate => HCO3- + Ammonia. ATP + Ammonia + HCO3- <=> ADP + Carbamoyl phosphate + H2O (R00150, EC 2.7.2.2). Catalysed by carbamate kinase: ESA_03476.
* P1,P4-Bis(5'-adenosyl)tetraphosphate => ADP. P1,P4-Bis(5'-adenosyl)tetraphosphate + H2O <=> 2 ADP (R00125, EC 3.6.1.41). Catalysed by bis(5'-nucleosyl)-tetraphosphatase (symmetrical): ESA_03289.
* ATP => AMP. ATP + H2O <=> AMP + Diphosphate (R00087, EC 3.6.1.9). Catalysed by nucleoside triphosphate diphosphatase: ESA_00520.
* ATP => 3',5'-Cyclic AMP. ATP <=> 3',5'-Cyclic AMP + Diphosphate (R00089, EC 4.6.1.1). Catalysed by adenylate cyclase, class 1: ESA_03752.
* 3',5'-Cyclic AMP => AMP. 3',5'-Cyclic AMP + H2O <=> AMP (R00191, EC 3.1.4.53). Catalysed by 3',5'-cyclic-AMP phosphodiesterase: ESA_00376, ESA_pESA3p05456.
* ATP => dATP. ATP + Formate <=> dATP + CO2 + H2O (R11634, EC 1.1.98.6). Catalysed by ribonucleoside-triphosphate reductase (formate): ESA_00260.
* GMP => IMP. IMP + Ammonia + NADP+ <=> GMP + NADPH + H+ (R01134, EC 1.7.1.7). Catalysed by GMP reductase: ESA_03234.
* GMP <=> Guanosine. ATP + Guanosine <=> ADP + GMP (R01228, EC 2.7.1.73). Catalysed by inosine kinase: ESA_02787.
* Guanine => GMP. GMP + Diphosphate <=> Guanine + 5-Phospho-alpha-D-ribose 1-diphosphate (R01229, EC 2.4.2.22, 2.4.2.8). Catalysed by hypoxanthine phosphoribosyltransferase: ESA_03207; xanthine phosphoribosyltransferase: ESA_03115.
* dGTP => dGMP. dGTP + H2O <=> dGMP + Diphosphate (R01855, EC 3.6.1.-). Catalysed by XTP/dITP diphosphohydrolase: ESA_00386.
* dGMP <=> Deoxyguanosine. dGMP + H2O <=> Deoxyguanosine + Orthophosphate (R01968, EC 3.1.3.5, 3.1.3.89). Catalysed by 5'-nucleotidase: ESA_02664; 5'/3'-nucleotidase: ESA_00547; 5'-deoxynucleotidase: ESA_00928; 5'-nucleotidase / UDP-sugar diphosphatase: ESA_02784.
* dGMP <=> dGDP. ATP + dGMP <=> ADP + dGDP (R02090, EC 2.7.4.8). Catalysed by guanylate kinase: ESA_04078.
* N6-Succino-2-amino-2'-deoxyadenylate => dZMP. N6-Succino-2-amino-2'-deoxyadenylate <=> dZMP + Fumarate (R12851, EC 4.3.2.2). Catalysed by adenylosuccinate lyase: ESA_02215.
* dZMP => dZDP. dZMP + ATP <=> dZDP + ADP (R12852, EC 2.7.4.8). Catalysed by guanylate kinase: ESA_04078.
* dZDP => dZTP. dZDP + ATP <=> dZTP + ADP (R12853, EC 2.7.4.6). Catalysed by nucleoside-diphosphate kinase: ESA_00739.
* Deoxyguanosine <=> Guanine. Deoxyguanosine + Orthophosphate <=> Guanine + 2-Deoxy-D-ribose 1-phosphate (R01969, EC 2.4.2.1). Catalysed by purine-nucleoside phosphorylase: ESA_03367.
* dGTP => Deoxyguanosine. dGTP + H2O <=> Deoxyguanosine + Triphosphate (R01856, EC 3.1.5.1). Catalysed by dGTPase: ESA_03180.
* GTP => GMP. GTP + H2O <=> GMP + Diphosphate (R00426, EC 3.6.1.9). Catalysed by nucleoside triphosphate diphosphatase: ESA_00520.
* GTP => Guanosine 3'-diphosphate 5'-triphosphate. ATP + GTP <=> AMP + Guanosine 3'-diphosphate 5'-triphosphate (R00429, EC 2.7.6.5). Catalysed by GTP pyrophosphokinase: ESA_00519; GTP diphosphokinase / guanosine-3',5'-bis(diphosphate) 3'-diphosphatase: ESA_04076.
* Guanosine 3'-diphosphate 5'-triphosphate <=> Guanosine 3',5'-bis(diphosphate). Guanosine 3'-diphosphate 5'-triphosphate + H2O <=> Guanosine 3',5'-bis(diphosphate) + Orthophosphate (R03409, EC 3.6.1.11, 3.6.1.40). Catalysed by exopolyphosphatase / guanosine-5'-triphosphate,3'-diphosphate pyrophosphatase: ESA_03778, ESA_00759.
* Guanosine 3',5'-bis(diphosphate) <=> GDP. Guanosine 3',5'-bis(diphosphate) + H2O <=> GDP + Diphosphate (R00336, EC 3.1.7.2). Catalysed by GTP diphosphokinase / guanosine-3',5'-bis(diphosphate) 3'-diphosphatase: ESA_04076.
* GTP => 3',5'-Cyclic GMP. GTP <=> 3',5'-Cyclic GMP + Diphosphate (R00434, EC 4.6.1.1). Catalysed by adenylate cyclase, class 1: ESA_03752.
* GTP => dGTP. GTP + Formate <=> dGTP + CO2 + H2O (R11633, EC 1.1.98.6). Catalysed by ribonucleoside-triphosphate reductase (formate): ESA_00260.
* ITP => IDP. ITP + H2O <=> IDP + Orthophosphate (R00719, EC 3.6.1.73). Catalysed by inosine/xanthosine triphosphatase: ESA_03344.
* IDP <=> ITP. ATP + IDP <=> ADP + ITP (R00722, EC 2.7.4.6). Catalysed by nucleoside-diphosphate kinase: ESA_00739.
* ITP => IMP. ITP + H2O <=> IMP + Diphosphate (R00720, EC 3.6.1.66). Catalysed by XTP/dITP diphosphohydrolase: ESA_00386; nucleoside triphosphate diphosphatase: ESA_00520.
* ADP-ribose => D-Ribose 5-phosphate. ADP-ribose + H2O <=> AMP + D-Ribose 5-phosphate (R01054, EC 3.6.1.13, 3.6.1.-). Catalysed by ADP-ribose diphosphatase: ESA_00374; ADP compounds hydrolase: ESA_04344.
* alpha-D-Ribose 1-phosphate <=> D-Ribose 5-phosphate (R01057, EC 5.4.2.2, 5.4.2.7). Catalysed by phosphoglucomutase: ESA_02648; phosphopentomutase: ESA_03368.
* XTP => Xanthosine 5'-phosphate. XTP + H2O <=> Xanthosine 5'-phosphate + Diphosphate (R02720, EC 3.6.1.66). Catalysed by XTP/dITP diphosphohydrolase: ESA_00386.
* dIDP <=> dITP. ATP + dIDP <=> ADP + dITP (R03530, EC 2.7.4.6). Catalysed by nucleoside-diphosphate kinase: ESA_00739.
* dITP => 2'-Deoxyinosine 5'-phosphate. dITP + H2O <=> 2'-Deoxyinosine 5'-phosphate + Diphosphate (R03531, EC 3.6.1.66). Catalysed by XTP/dITP diphosphohydrolase: ESA_00386.
* 2',3'-Cyclic AMP => 3'-AMP. 2',3'-Cyclic AMP + H2O <=> 3'-AMP (R03537, EC 3.1.4.16). Catalysed by 2',3'-cyclic-nucleotide 2'-phosphodiesterase / 3'-nucleotidase: ESA_00218.
* 3'-AMP => Adenosine. 3'-AMP + H2O <=> Adenosine + Orthophosphate (R01562, EC 3.1.3.6). Catalysed by 2',3'-cyclic-nucleotide 2'-phosphodiesterase / 3'-nucleotidase: ESA_00218; 5'/3'-nucleotidase: ESA_00547.
* 2',3'-Cyclic GMP => Guanosine 3'-phosphate. 2',3'-Cyclic GMP + H2O <=> Guanosine 3'-phosphate (R05135, EC 3.1.4.16). Catalysed by 2',3'-cyclic-nucleotide 2'-phosphodiesterase / 3'-nucleotidase: ESA_00218.
* Guanosine 3'-phosphate => Guanosine. Guanosine 3'-phosphate + H2O <=> Guanosine + Orthophosphate (R02148, EC 3.1.3.6). Catalysed by 2',3'-cyclic-nucleotide 2'-phosphodiesterase / 3'-nucleotidase: ESA_00218; 5'/3'-nucleotidase: ESA_00547.
* Sulfate => Adenylyl sulfate. ATP + Sulfate <=> Diphosphate + Adenylyl sulfate (R00529, EC 2.7.7.4). Catalysed by sulfate adenylyltransferase subunit 1: ESA_00540; sulfate adenylyltransferase subunit 2: ESA_00539.
* Adenylyl sulfate => 3'-Phosphoadenylyl sulfate. ATP + Adenylyl sulfate <=> ADP + 3'-Phosphoadenylyl sulfate (R00509, EC 2.7.1.25). Catalysed by adenylylsulfate kinase: ESA_00541.

This pathway is Purine metabolism - Cronobacter sakazakii ATCC BAA-894.
KEGG pathway esa00230
Class: Metabolism > Nucleotide metabolism

## Modules complete in this genome
* De novo purine biosynthesis, PRPP + glutamine => IMP (M00048)
* Adenine ribonucleotide biosynthesis, IMP => ADP,ATP (M00049)
* Guanine ribonucleotide biosynthesis, IMP => GDP,GTP (M00050)
* Deoxyribonucleotide biosynthesis, ADP/GDP/CDP/UDP => dATP/dGTP/dCTP/dUTP (M00053)
* PRPP biosynthesis, ribose-5P => PRPP (M00005)
* Guanine ribonucleotide degradation, GMP => Urate (M00959)
* Adenine ribonucleotide degradation, AMP => Urate (M00958)
